Listeria_monocytogenes_SLCC_2540 (opencobra/cobratoolbox): Citric acid cycle
Organism: Listeria monocytogenes
11 reactions and 7 genes.

1. Aconitase, EC 4.2.1.3
   Citrate <-> Isocitrate  (cytosol)
   Genes: 879089.6.peg.1722

2. aconitase (half-reaction B, Isocitrate hydro-lyase), EC 4.2.1.3
   cis-Aconitate + H2O <-> Isocitrate  (cytosol)
   Genes: 879089.6.peg.1722

3. Isocitrate Dehydrogenase (NADP)
   Isocitrate + NADP+ -> 2-Oxoglutarate + CO2 + NADPH  (cytosol)
   Genes: 879089.6.peg.1647

4. aconitase (half-reaction A, Citrate hydro-lyase), EC 4.2.1.3
   Citrate <-> cis-Aconitate + H2O  (cytosol)
   Genes: 879089.6.peg.1722

5. fumarate reductase
   Fumarate + Menaquinol 8 -> Menaquinone 8 + Succinate  (cytosol)
   Genes: 879089.6.peg.369

6. fumarate reductase, EC 1.3.99.1
   2-Demethylmenaquinol 8 + Fumarate -> 2-Demethylmenaquinone 8 + Succinate  (cytosol)
   Genes: 879089.6.peg.369

7. fumarate reductase
   Fumarate + Ubiquinol-8 -> Ubiquinone-8 + Succinate  (cytosol)

8. Fumarase, EC 4.2.1.2
   Fumarate + H2O <-> (S)-malate(2-)  (cytosol)
   Genes: 879089.6.peg.2322

9. malic enzyme (NAD), EC 1.1.1.38, 1.1.1.39
   (S)-malate(2-) + NAD+ -> CO2 + NADH + pyruvate  (cytosol)
   Genes: 879089.6.peg.1996

10. pyruvate carboxylase, EC 6.4.1.1
   ATP + Bicarbonate + pyruvate -> ADP + H+ + Oxaloacetate + phosphate  (cytosol)
   Genes: 879089.6.peg.1070

11. Oxaloacetate synthase, reversible
   Citrate + CoA + H+ <-> Acetyl-CoA + H2O + Oxaloacetate  (cytosol)
   Genes: 879089.6.peg.1648

Genes: 879089.6.peg.1722, 879089.6.peg.369, 879089.6.peg.2322, 879089.6.peg.1647, 879089.6.peg.1996, 879089.6.peg.1648, 879089.6.peg.1070